AGORA2 Salmonella enterica subsp enterica serovar Agona str 48 E 08: Beta-alanine metabolism
Organism: Salmonella enterica subsp enterica serovar Agona str 48 E 08
8 reactions and 18 genes.

1. Aminobutyraldehyde Dehydrogenase (ABUTD), EC 1.2.1.-, 1.2.1.19, 1.2.1.3
   4-Aminobutanal + H2O + NAD+ → 4-Aminobutanoate + 2 H+ + NADH  (cytosol)
   Genes: (WP_001075642.1 or WP_000985847.1 or WP_000153505.1 or WP_001097674.1 or SA48_RS11405 or WP_000183988.1) or SA48_RS17255 or (WP_000799940.1 or SA48_RS15155 or WP_001289141.1)

2. 4-Aminobutyraldehyde:nad[c]+ oxidoreductase (ABUTR), EC 1.2.1.3
   4-Aminobutanal + H2O + NADP+ ⇌ 4-Aminobutanoate + 2 H+ + NADPH  (cytosol)
   Genes: WP_000985847.1 or WP_001075642.1 or WP_000153505.1 or WP_001097674.1 or SA48_RS11405 or WP_000183988.1

3. Aspartate 1-Decarboxylase (ASP1DC), EC 4.1.1.11, 4.1.1.15
   L-aspartate + H+ → beta-alanine + CO2  (cytosol)
   Genes: 1265675.3.3891.peg

4. beta-Alanyl-N(pai)-methyl-L-histidine hydrolase (BAMHH)
   Anserine + H2O ⇌ 3-Methylhistidine + beta-alanine  (cytosol)
   Genes: WP_000444529.1

5. N-(D-1-carboxyethyl)-beta-alanine:NAD+ oxidoreductase(beta-alanine-forming) (CEBALAOR)
   beta-Alanopine + H2O + NAD+ ⇌ beta-alanine + H+ + NADH + Pyruvate  (cytosol)
   Genes: SA48_RS11905 or WP_000624379.1

6. N-Acetyl-beta-alanine amidohydrolase (NABALAAH)
   H2O + N-Acetyl-beta-alanine ⇌ Acetate + beta-alanine  (cytosol)
   Genes: SA48_RS07940 or WP_000271186.1

7. beta-Alanyl-CoA cmmonia-lyase (BACOAAL)
   beta-Alanyl-CoA ⇌ H+ + Ammonium + acryloyl-CoA(4-)  (cytosol)
   Genes: WP_001230059.1 or SA48_RS24515

8. Beta-Aminopropion Aldehyde:NAD+ Oxidoreductase (BAMPPALDOX)
   beta-Aminopropion aldehyde + H2O + NAD+ → beta-alanine + 2 H+ + NADH  (cytosol)
   Genes: WP_000183988.1 or WP_001097674.1 or SA48_RS11405 or WP_000153505.1 or WP_000985847.1 or WP_001075642.1